Ether lipid metabolism in Homo sapiens
Subsystem of blankName (saracardoso/Metabolic_Models), a genome-scale metabolic model of Homo sapiens. It holds 8 reactions and 40 genes.

reaction | equation | compartment | EC | gene rule | PMID
MAR07598 | 2-acyl-1-alkyl-sn-glycero-3-phosphate + H2O -> 1-alkyl-2-acylglycerol + Pi | cytosol | 3.1.3.4 | PLPP1 or LPIN2 or PLPPR2 or PLPPR4 or PLPPR3 or LPIN3 or LPIN1 or PLPP2 or PLPP5 or PLPP3 or PLPP4 | -
MAR07600 | 1-alkyl-2-acylglycerol + CDP-choline -> 1-radyl-2-acyl-sn-glycero-3-phosphocholine + CMP + H+ | cytosol | 2.7.8.2 | CHPT1 or CEPT1 | -
MAR07615 | 1-radyl-2-acyl-sn-glycero-3-phosphocholine + H2O -> 1-organyl-2-lyso-sn-glycero-3-phosphocholine + H+ + fatty acid pool | cytosol | 3.1.1.4 | PLA2G10 or PLA2G3 or PLA2G4C or PLA2G4A or PLA2G2D or PLA2G12A or PLA2G5 or PLA2G12B or PLA2G2F or PLA2G4D or PLB1 or PLA2G4F or JMJD7-PLA2G4B or PLA2G1B or PLAAT3 or PLA2G6 or PLA2G2C or PLA2G4E or PLA2G2A or PLA2G2E or PLA2G4B | - Closed in the default model.
MAR07614 | 1-organyl-2-lyso-sn-glycero-3-phosphocholine + acyl-CoA pool -> 1-radyl-2-acyl-sn-glycero-3-phosphocholine + CoA | cytosol | 2.3.1.23 | LPCAT2 or LPCAT3 or LPCAT1 or LPCAT4 | - Closed in the default model.
MAR07610 | 1-alkyl-2-acetyl-sn-glycerol + CDP-choline <-> 2-acetyl-1-alkyl-sn-glycero-3-phosphocholine + CMP + H+ | cytosol | 2.7.8.2 | CHPT1 or CEPT1 | -
MAR10061: fatty acyl-CoA reduction | 2 H+ + 2 NADPH + acyl-CoA pool -> CoA + 2 NADP+ + Hydroxy Alkyl Chain | peroxisome | - | FAR2 or FAR1 | -
MAR07602 | 1-(1-alkenyl)-sn-glycero-3-phosphoethanolamine + acyl-CoA pool -> CoA + O-1-alk-1-enyl-2-acyl-sn-glycero-3-phosphoethanolamine | cytosol | 2.3.1.23 | LPCAT2 or LPCAT3 or LPCAT1 or LPCAT4 | - Closed in the default model.
MAR07603 | H2O + O-1-alk-1-enyl-2-acyl-sn-glycero-3-phosphoethanolamine -> 1-(1-alkenyl)-sn-glycero-3-phosphoethanolamine + H+ + fatty acid pool | cytosol | 3.1.1.4 | PLA2G10 or PLA2G3 or PLA2G4C or PLA2G4A or PLA2G2D or PLA2G12A or PLA2G5 or PLA2G12B or PLA2G2F or PLA2G4D or PLB1 or PLA2G4F or JMJD7-PLA2G4B or PLA2G1B or PLAAT3 or PLA2G6 or PLA2G2C or PLA2G4E or PLA2G2A or PLA2G2E or PLA2G4B | - Closed in the default model.

Genes: PLPP1, LPIN2, PLPPR2, PLPPR4, PLPPR3, LPIN3, LPIN1, PLPP2, PLPP5, PLPP3, PLPP4, CHPT1, CEPT1, LPCAT2, LPCAT3, LPCAT1, LPCAT4, PLA2G10, PLA2G3, PLA2G4C, PLA2G4A, PLA2G2D, PLA2G12A, PLA2G5, PLA2G12B, PLA2G2F, PLA2G4D, PLB1, PLA2G4F, JMJD7-PLA2G4B, PLA2G1B, PLAAT3, PLA2G6, PLA2G2C, PLA2G4E, PLA2G2A, PLA2G2E, PLA2G4B, FAR2, FAR1